Pyrimidine metabolism in Corynebacterium jeikeium
Subsystem of 38289.55 (emmamglass/PATHGENN), a genome-scale metabolic model of Corynebacterium jeikeium. It holds 63 reactions and 47 genes.
The model file names no subsystems; reactions are grouped by the subsystem or pathway that their identifiers have in BiGG, VMH, KEGG or MetaCyc, so a group may be only a fragment of its pathway.
Identifiers like coa:DR71_2170 are KEGG genes, often of other species, which seem to stand in for this genome's matching genes.

- H2O + 2 ATP + L-Glutamine + H2CO3 -> Carbamoylphosphate + 2 ADP + Phosphate + L-Glutamate + 2 H+ in the cytosol. CARBPSYN-RXN (EC 6.3.5.5), encoded by coa:DR71_2170 or coa:DR71_2169 or haxi:HAALTHF_04080n.
- L-Aspartate + Carbamoylphosphate -> Phosphate + H+ + N-Carbamoyl-L-aspartate in the cytosol. ASPCARBTRANS-RXN (EC 2.1.3.2), encoded by coa:DR71_2167.
- N-Carbamoyl-L-aspartate + H+ <-> H2O + S-Dihydroorotate in the cytosol. Dihydroorotase (EC 3.5.2.3), encoded by coa:DR71_2168.
- S-Dihydroorotate + Chinone <-> Orotate + Quinol in the cytosol. (S)-dihydroorotate:quinone oxidoreductase (EC 1.3.5.2), encoded by coa:DR71_46.
- Orotidylic acid + PPi + H+ <-> PRPP + Orotate in the cytosol. OPRT (EC 2.4.2.10), encoded by clw:CLAC_11180.
- PRPP + Uracil -> UMP + PPi + H+ in the cytosol. UMP diphosphorylase (EC 2.4.2.9), encoded by coa:DR71_1543 or coa:DR71_2166.
- ATP + H+ + UMP <-> ADP + UDP in the cytosol. Ump Kinase (EC 2.7.4.14, 2.7.4.22, 2.7.4.4), encoded by coa:DR71_2004 or csan:E3227_09555.
- H2O + UMP -> Uridine + Phosphate in the cytosol. Rxnqt-4150 (EC 3.1.3.5), encoded by bln:Blon_2163 or bana:BARAN1_0251.
- H2O + H+ + Cytidine <-> NH3 + Uridine in the cytosol. Cytidine Deaminase (EC 3.5.4.5), encoded by dau:Daud_2046 or coa:DR71_1164.
- ITP + Uridine <-> H+ + IDP + UMP in the cytosol. ITP:uridine 5'-phosphotransferase (EC 2.7.1.48), encoded by dva:DAD186_15460.
- ITP + Cytidine <-> CMP + H+ + IDP in the cytosol. ITP:cytidine 5'-phosphotransferase (EC 2.7.1.48), encoded by dva:DAD186_15460.
- Uridine + dUTP <-> H+ + UMP + dUDP in the cytosol. dUTP:uridine 5'-phosphotransferase (EC 2.7.1.48), encoded by dva:DAD186_15460.
- dGTP + Uridine <-> H+ + UMP + dGDP in the cytosol. dGTP:uridine 5'-phosphotransferase (EC 2.7.1.48), encoded by dva:DAD186_15460.
- GTP + Uridine <-> GDP + H+ + UMP in the cytosol. GTP:uridine 5'-phosphotransferase (EC 2.7.1.48), encoded by dva:DAD186_15460.
- UTP + Uridine <-> UDP + H+ + UMP in the cytosol. UTP:uridine 5'-phosphotransferase (EC 2.7.1.48), encoded by dva:DAD186_15460.
- Uridine + dCTP <-> H+ + UMP + dCDP in the cytosol. dCTP:uridine 5'-phosphotransferase (EC 2.7.1.48), encoded by dva:DAD186_15460.
- Uridine + TTP <-> H+ + UMP + dTDP in the cytosol. dTTP:uridine 5'-phosphotransferase (EC 2.7.1.48), encoded by dva:DAD186_15460.
- ATP + Uridine <-> ADP + H+ + UMP in the cytosol. ATP:uridine 5'-phosphotransferase (EC 2.7.1.48), encoded by dva:DAD186_15460.
- dATP + Uridine <-> H+ + UMP + dADP in the cytosol. dATP:uridine 5'-phosphotransferase (EC 2.7.1.48), encoded by dva:DAD186_15460.
- dATP + Cytidine <-> CMP + H+ + dADP in the cytosol. dATP:cytidine 5'-phosphotransferase (EC 2.7.1.48), encoded by dva:DAD186_15460.
- dTMP + ATP + H+ <-> dTDP + ADP in the cytosol. Thymidylate Kinase (EC 2.7.4.12, 2.7.4.13, 2.7.4.9), encoded by coa:DR71_1597.
- ATP + dTDP <-> TTP + ADP in the cytosol. Dtdp Phosphotransferase (EC 2.7.4.6), encoded by clw:CLAC_03670.
- TTP + Cytidine <-> CMP + H+ + dTDP in the cytosol. dTTP:cytidine 5'-phosphotransferase (EC 2.7.1.48), encoded by dva:DAD186_15460.
- CDP + trdrd <-> dCDP + H2O + trdox in the cytosol. 2'-Deoxycytidine diphosphate:oxidized-thioredoxin 2'-oxidoreductase (EC 1.17.4.1), encoded by coa:DR71_1648 or coa:DR71_718 or pzi:CWO85_01355 or coa:DR71_1651 or jpo:G7058_09485.
- ATP + dCDP <-> dCTP + ADP in the cytosol. Dcdp Phosphotransferase (EC 2.7.4.6), encoded by clw:CLAC_03670.
- dCTP + H2O -> PPi + 2 H+ + dCMP in the cytosol. dCTP nucleotidohydrolase (EC 3.6.1.12, 3.6.1.65, 3.6.1.9), encoded by mfol:DXT68_01060.
- H2O + dCMP -> Deoxycytidine + Phosphate in the cytosol. 5'-Nucleotidase (Dcmp) (EC 3.1.3.-, 3.1.3.5), encoded by bln:Blon_2163 or bana:BARAN1_0251.
- H2O + H+ + Deoxycytidine <-> NH3 + Deoxyuridine in the cytosol. Deoxycytidine aminohydrolase (EC 3.5.4.14, 3.5.4.5), encoded by dau:Daud_2046 or coa:DR71_1164.
- Deoxyuridine + Phosphate <-> Uracil + deoxyribose-1-phosphate in the cytosol. deoxyuridine:orthophosphate 2-deoxy-D-ribosyltransferase (EC 2.4.2.1, 2.4.2.23, 2.4.2.3), encoded by coa:DR71_1163 or coa:DR71_1649.
- Thymidine + Phosphate <-> deoxyribose-1-phosphate + Thymine in the cytosol. Thymidine:Phosphate Deoxy-Alpha-D-Ribosyltransferase (EC 2.4.2.2, 2.4.2.4), encoded by coa:DR71_1163.
- 5-Methylcytosine + H2O + H+ <-> Thymine + NH3 in the cytosol. 5-Methylcytosine aminohydrolase (EC 3.5.4.1), encoded by sfa:Sfla_2548.
- ATP + Deoxyuridine <-> ADP + H+ + dUMP in the cytosol. ATP:deoxyuridine 5'-phosphotransferase (EC 2.7.1.21), encoded by coa:DR71_386.
- ATP + H+ + dUMP <-> ADP + dUDP in the cytosol. ATP:dUMP phosphotransferase (EC 2.7.4.4, 2.7.4.9), encoded by coa:DR71_1597.
- UDP + trdrd <-> dUDP + H2O + trdox in the cytosol. 2'-Deoxyuridine 5'-diphosphate:oxidized-thioredoxin (EC 1.17.4.1), encoded by coa:DR71_1648 or coa:DR71_718 or pzi:CWO85_01355 or coa:DR71_1651 or jpo:G7058_09485.
- ATP + dUDP <-> ADP + dUTP in the cytosol. Dudp Phosphotransferase (EC 2.7.4.6), encoded by clw:CLAC_03670.
- dUTP + H2O -> dUMP + PPi + 2 H+ in the cytosol. Dutp Pyrophosphatase (EC 3.6.1.19, 3.6.1.23), encoded by cst:CLOST_0588 or coa:DR71_1665 or coa:DR71_2105 or coa:DR71_521.
- 5-10-Methylenetetrahydrofolate + dUMP -> dTMP + Dihydrofolate in the cytosol. 5,10-Methylenetetrahydrofolate:dUMP C-methyltransferase (EC 2.1.1.45), encoded by coa:DR71_1549.
- H2O + dTMP -> Phosphate + Thymidine in the cytosol. 5'-nucleotidase (dTMP) (EC 3.1.3.35, 3.1.3.5), encoded by bln:Blon_2163 or bana:BARAN1_0251.
- Thymidine + ATP <-> dTMP + ADP + H+ in the cytosol. ATP:thymidine 5'-phosphotransferase (EC 2.7.1.21), encoded by coa:DR71_386.
- 5-10-Methylenetetrahydrofolate + dUMP + FADH2 <-> FAD + Tetrahydrofolate + dTMP in the cytosol. 5,10-Methylenetetrahydrofolate,Nadph:Dump C-Methyltransferase (EC 2.1.1.148), encoded by coa:DR71_2045.
- H2O + dUMP -> Phosphate + Deoxyuridine in the cytosol. 5'-Nucleotidase (Dump) (EC 3.1.3.5), encoded by bln:Blon_2163 or bana:BARAN1_0251.
- H2O + H+ + dCTP <-> NH3 + dUTP in the cytosol. Dctp Deaminase (EC 3.5.4.13), encoded by coa:DR71_907.
- dUTP + Cytidine <-> CMP + H+ + dUDP in the cytosol. dUTP:cytidine 5'-phosphotransferase (EC 2.7.1.48), encoded by dva:DAD186_15460.
- trdox + NADPH + H+ <-> trdrd + NADP in the cytosol. Thioredoxin Reductase (Nadph) (EC 1.6.4.5, 1.8.1.9), encoded by nad:NCTC11293_04798 or tmar:MARIT_0467 or coa:DR71_1056 or acti:UA75_19430 or req:REQ_25220.
- ATP + H+ + dCMP <-> ADP + dCDP in the cytosol. Cytidylate Kinase (EC 2.7.4.14, 2.7.4.25), encoded by csan:E3227_09555.
- H2O + dCDP -> dCMP + Phosphate + 2 H+ in the cytosol. dCDP nucleotidohydrolase (EC 3.6.1.12, 3.6.1.6), encoded by mfol:DXT68_01060.
- dCTP + Cytidine <-> CMP + H+ + dCDP in the cytosol. dCTP:cytidine 5'-phosphotransferase (EC 2.7.1.48), encoded by dva:DAD186_15460.
- dGTP + Cytidine <-> CMP + H+ + dGDP in the cytosol. dGTP:cytidine 5'-phosphotransferase (EC 2.7.1.48), encoded by dva:DAD186_15460.
- ATP + UDP <-> ADP + UTP in the cytosol. ATP:UDP phosphotransferase (EC 2.7.4.6), encoded by clw:CLAC_03670.
- UTP + H2O + ATP + L-Glutamine -> CTP + ADP + Phosphate + L-Glutamate + 2 H+ in the cytosol. CTP synthase (EC 6.3.4.2), encoded by hhm:BN341_18130 or coa:DR71_124.
- ATP + CDP <-> ADP + CTP in the cytosol. ATP:CDP phosphotransferase (EC 2.7.4.6), encoded by clw:CLAC_03670.
- H2O + CTP + H+ <-> NH3 + UTP in the cytosol. CTP aminohydrolase (EC 3.5.4.13), encoded by coa:DR71_907.
- ATP + NH3 + UTP -> ADP + Phosphate + CTP + 2 H+ in the cytosol. Utp:Ammonia Ligase (Adp-Forming) (EC 6.3.4.2), encoded by hhm:BN341_18130 or coa:DR71_124.
- UTP + Cytidine <-> UDP + CMP + H+ in the cytosol. UTP:cytidine 5'-phosphotransferase (EC 2.7.1.48), encoded by dva:DAD186_15460.
- 2'-Deoxy-5-hydroxymethylcytidine-5'-diphosphate + ATP <-> 2'-Deoxy-5-hydroxymethylcytidine-5'-triphosphate + ADP in the cytosol. Atp:2'-Deoxy-5-Hydroxymethylcytidine-5'-Diphosphate Phosphotransferase (EC 2.7.4.6), encoded by clw:CLAC_03670.
- H2O + CMP -> Cytidine + Phosphate in the cytosol. Cytidine-5'-Monophosphate Phosphohydrolase (EC 3.1.3.5, 3.1.3.91), encoded by bln:Blon_2163 or bana:BARAN1_0251.
- ATP + Cytidine <-> ADP + CMP + H+ in the cytosol. ATP:cytidine 5'-phosphotransferase (EC 2.7.1.-, 2.7.1.213, 2.7.1.48), encoded by dva:DAD186_15460.
- GTP + Cytidine <-> GDP + CMP + H+ in the cytosol. GTP:cytidine 5'-phosphotransferase (EC 2.7.1.-, 2.7.1.48), encoded by dva:DAD186_15460.
- UppppU + H2O -> UTP + H+ + UMP in the cytosol. P1,P4-Bis(5'-Uridyl)-Tetraphosphate Uridylohydrolase (EC 3.6.1.17), encoded by hha:Hhal_1059 or ruk:A4V00_00475 or tth:TT_C1859.
- ATP + CMP + H+ <-> ADP + CDP in the cytosol. Cytidylate Kinase (EC 2.7.4.14, 2.7.4.25), encoded by csan:E3227_09555.
- Hydracrylic acid + NADP <-> 3-Oxopropanoate + NADPH + H+ in the cytosol. 3-Hydroxypropionate:Nadp+ Oxidoreductase (EC 1.1.1.-, 1.1.1.298), encoded by tum:CBW65_02140.
- H+ + Orotidylic acid -> CO2 + UMP in the cytosol. ODCase (EC 4.1.1.23), encoded by coa:DR71_2171.
- Cytosine + H2O + H+ -> NH3 + Uracil in the cytosol. Cytosine aminohydrolase (EC 3.5.4.1), encoded by sfa:Sfla_2548.

Genes: nad:NCTC11293_04798, tmar:MARIT_0467, coa:DR71_1056, acti:UA75_19430, req:REQ_25220, hhm:BN341_18130, coa:DR71_124, coa:DR71_1163, coa:DR71_1649, coa:DR71_1543, coa:DR71_2166, coa:DR71_2170, coa:DR71_2169, haxi:HAALTHF_04080n, coa:DR71_46, cst:CLOST_0588, coa:DR71_1665, coa:DR71_2105, coa:DR71_521, coa:DR71_1648, coa:DR71_718, pzi:CWO85_01355, coa:DR71_1651, jpo:G7058_09485, coa:DR71_2004, csan:E3227_09555, coa:DR71_2168, coa:DR71_1597, clw:CLAC_03670, coa:DR71_1549, mfol:DXT68_01060, bln:Blon_2163, bana:BARAN1_0251, hha:Hhal_1059, ruk:A4V00_00475, tth:TT_C1859, coa:DR71_2045, coa:DR71_907, clw:CLAC_11180, dau:Daud_2046, coa:DR71_1164, tum:CBW65_02140, coa:DR71_386, coa:DR71_2167, coa:DR71_2171, dva:DAD186_15460, sfa:Sfla_2548